Central Metabolism in an organism or community that the file does not name
Subsystem of SRR9219929.asm1 (Gibbons-Lab/2021_microbiome_course_data), a genome-scale metabolic model of an organism or community that the file does not name. It holds 5 reactions and 5 genes.
The model file names no subsystems; reactions are grouped by the subsystem or pathway that their identifiers have in BiGG, VMH, KEGG or MetaCyc, so a group may be only a fragment of its pathway.

- 3-Hydroxypropanal + H+ + Nicotinamide adenine dinucleotide - reduced <=> 1,3-Propanediol + Nicotinamide adenine dinucleotide in the cytosol. 1,3-propanediol dehydrogenase (EC 1.1.1.202), encoded by k141_27_37 or k141_300_18.
- 2 H+ [periplasm] + Menaquinone 8 [cytosol] + Succinate [cytosol] => Fumarate [cytosol] + 2 H+ [cytosol] + Menaquinol 8 [cytosol]. Fumarate reductase / succinate dehydrogenase (irreversible) (periplasmic, membrane potential dissipating), encoded by k141_219_96.
- Butanoyl-CoA <=> Isobutyryl-CoA in the cytosol. Isobutyryl-CoA mutase (EC 5.4.99.13), no gene assigned.
- Myo-Inositol + Nicotinamide adenine dinucleotide => 2-Inosose + H+ + Nicotinamide adenine dinucleotide - reduced in the cytosol. Inositol 2-dehydrogenase (EC 1.1.1.18), encoded by k141_97_19.
- ATP + Phosphate + Pyruvate => AMP + H+ + Phosphoenolpyruvate + Diphosphate in the cytosol. Pyruvate,phosphate dikinase. (EC 2.7.9.1), encoded by k141_168_31.